Pathway: Biosynthesis of various plant secondary metabolites - Staphylococcus aureus subsp. aureus COL (MRSA)
KEGG pathway sac00999
Organism: Staphylococcus aureus subsp. aureus COL (MRSA) (Prokaryotes > Bacteria > Bacilli > Staphylococcus)
Derived from the reference map by orthology, which does not show that the pathway is active here.
Class: Metabolism > Biosynthesis of other secondary metabolites

Reactions
L-Methionine => S-Adenosyl-L-methionine. Orthophosphate + Diphosphate + S-Adenosyl-L-methionine <=> ATP + L-Methionine + H2O (R00177, EC 2.5.1.6). Catalysed by S-adenosylmethionine synthetase: metK (SACOL1837).
3-Dehydroshikimate => 3,5-Dehydroshikimate. 3-Dehydroshikimate + NADP+ <=> 3,5-Dehydroshikimate + NADPH + H+ (R12885, EC 1.1.1.25). Catalysed by shikimate dehydrogenase: aroE (SACOL1652).
